ppGpp biosynthesis in an organism or community that the file does not name
Subsystem of bin_169 (David-Lee86/min-com-choc), a genome-scale metabolic model of an organism or community that the file does not name. It holds 6 reactions and 10 genes.

reaction | equation | compartment | EC | gene rule | PMID
ATP:nucleoside-diphosphate phosphatransferase | ATP + GDP => ADP + GTP | cytosol | - | bin_169_contig57_128863_129294_+ | -
GDP diphosphokinase | ATP + GDP => AMP + ppGpp + H+ | cytosol | - | (bin_169_contig6_29351_31459_-) or (bin_169_contig9_25824_27479_+) or (bin_169_contig9_27476_28072_+) | -
guanosine-3',5'-bis(diphosphate) 3'-diphosphatase | ppGpp + H2O => diphosphate + GDP | cytosol | - | (bin_169_contig6_29351_31459_-) or (bin_169_contig9_25824_27479_+) or (bin_169_contig9_27476_28072_+) | -
ATP:GTP 3'-pyrophosphotransferase | ATP + GTP => pppGpp + AMP + H+ | cytosol | - | (bin_169_contig6_29351_31459_-) or (bin_169_contig9_25824_27479_+) or (bin_169_contig9_27476_28072_+) | -
Guanosine 3'-diphosphate 5'-triphosphate 5'-phosphohydrolase | H2O + pppGpp => H+ + phosphate + ppGpp | cytosol | - | (bin_169_contig47_71836_72135_+) or (bin_169_contig57_153912_154217_-) or (bin_169_contig57_153076_153909_-) or (bin_169_contig57_154223_154597_-) or (bin_169_contig47_70653_70943_+) or (bin_169_contig47_70973_71890_+) | -
guanosine-3',5'-bis(diphosphate) 3'-diphosphatase | pppGpp + H2O => GTP + diphosphate | cytosol | - | (bin_169_contig6_29351_31459_-) or (bin_169_contig9_25824_27479_+) or (bin_169_contig9_27476_28072_+) | -